A KEGG organism pathway
Organism: Neorhizobium sp. NCHU2750 (Prokaryotes > Bacteria > Alphaproteobacteria > Neorhizobium)
Genes are placed on KEGG's reference pathway by orthology. The organism may not use every step.

Reaction sequence 1
Step 1: L-Glutamate => L-Glutamyl 5-phosphate. ATP + L-Glutamate <=> ADP + L-Glutamyl 5-phosphate (R00239, EC 2.7.2.11). Catalysed by glutamate 5-kinase: proB (NCHU2750_36740).
Step 2: L-Glutamyl 5-phosphate => L-Glutamate 5-semialdehyde. L-Glutamate 5-semialdehyde + Orthophosphate + NADP+ <=> L-Glutamyl 5-phosphate + NADPH + H+ (R03313, EC 1.2.1.41). Catalysed by glutamate-5-semialdehyde dehydrogenase: proA (NCHU2750_36750).
Step 3: L-Glutamate 5-semialdehyde <=> (S)-1-Pyrroline-5-carboxylate. L-Glutamate 5-semialdehyde <=> (S)-1-Pyrroline-5-carboxylate + H2O (R03314). Non-enzymatic.
Step 4: (S)-1-Pyrroline-5-carboxylate <=> L-Proline. L-Proline + NADP+ <=> (S)-1-Pyrroline-5-carboxylate + NADPH + H+ (R01251, EC 1.5.1.2). Catalysed by pyrroline-5-carboxylate reductase: proC (NCHU2750_48360), proC (NCHU2750_22710).

Reaction sequence 2
Step 1: L-Arginine => L-Ornithine. L-Arginine + H2O <=> L-Ornithine + Urea (R00551, EC 3.5.3.1). Catalysed by arginase: arcA (NCHU2750_55540), arcA (NCHU2750_47110).
Step 2: L-Ornithine => Putrescine. L-Ornithine <=> Putrescine + CO2 (R00670, EC 4.1.1.17). Catalysed by ornithine decarboxylase: NCHU2750_29060.

Reaction sequence 3
Step 1: L-Proline => (S)-1-Pyrroline-5-carboxylate. L-Proline + Quinone <=> (S)-1-Pyrroline-5-carboxylate + Hydroquinone (R01253, EC 1.5.5.2). Catalysed by RHH-type transcriptional regulator, proline utilization regulon repressor / proline dehydrogenase / delta 1-pyrroline-5-carboxylate dehydrogenase: putA (NCHU2750_41740).
Step 2: (S)-1-Pyrroline-5-carboxylate <=> L-Glutamate 5-semialdehyde. L-Glutamate 5-semialdehyde <=> (S)-1-Pyrroline-5-carboxylate + H2O (R03314). Non-enzymatic.
Step 3: L-Glutamate 5-semialdehyde => L-Glutamate. L-Glutamate 5-semialdehyde + NADP+ + H2O <=> L-Glutamate + NADPH + H+ (R13148, EC 1.2.1.88). Catalysed by RHH-type transcriptional regulator, proline utilization regulon repressor / proline dehydrogenase / delta 1-pyrroline-5-carboxylate dehydrogenase: putA.

Reaction sequence 4 (genes listed for only part of it)
Step 1: Putrescine => gamma-L-Glutamylputrescine. Reaction R07414. No gene is listed for this step.
Step 2: gamma-L-Glutamylputrescine => gamma-Glutamyl-gamma-aminobutyraldehyde. gamma-L-Glutamylputrescine + H2O + Oxygen <=> gamma-Glutamyl-gamma-aminobutyraldehyde + Ammonia + Hydrogen peroxide (R07415, EC 1.4.3.-). Catalysed by gamma-glutamylputrescine oxidase: puuB (NCHU2750_03090), puuB (NCHU2750_03370).
Step 3: gamma-Glutamyl-gamma-aminobutyraldehyde => 4-(L-gamma-Glutamylamino)butanoate. gamma-Glutamyl-gamma-aminobutyraldehyde + NAD+ + H2O <=> 4-(L-gamma-Glutamylamino)butanoate + NADH + H+ (R07417, EC 1.2.1.99). Catalysed by 4-(gamma-glutamylamino)butanal dehydrogenase: puuC (NCHU2750_34000). Alternatively: gamma-Glutamyl-gamma-aminobutyraldehyde + NADP+ + H2O <=> 4-(L-gamma-Glutamylamino)butanoate + NADPH + H+ (R07418, EC 1.2.1.99). Catalysed by 4-(gamma-glutamylamino)butanal dehydrogenase: puuC.
Step 4: 4-(L-gamma-Glutamylamino)butanoate => 4-Aminobutanoate. Reaction R07419. No gene is listed for this step.

Reaction sequence 5 (genes listed for only part of it)
Step 1: Putrescine => N-Acetylputrescine. Reaction R01156. No gene is listed for this step.
Step 2: N-Acetylputrescine => N4-Acetylaminobutanal. N-Acetylputrescine + H2O + Oxygen <=> N4-Acetylaminobutanal + Ammonia + Hydrogen peroxide (R04025, EC 1.4.3.4). Catalysed by monoamine oxidase: NCHU2750_27500.
Step 3: N4-Acetylaminobutanal => 4-Acetamidobutanoate. N4-Acetylaminobutanal + NAD+ + H2O <=> 4-Acetamidobutanoate + NADH + H+ (R05050, EC 1.2.1.3). Catalysed by aldehyde dehydrogenase (NAD+): NCHU2750_41300, NCHU2750_26360.
Step 4: 4-Acetamidobutanoate => 4-Aminobutanoate. Reaction R01987. No gene is listed for this step.

Further reactions
  Agmatine => Putrescine. Agmatine + H2O <=> Putrescine + Urea (R01157, EC 3.5.3.11). Catalysed by agmatinase: speB (NCHU2750_54790), speB (NCHU2750_54840), speB (NCHU2750_42150), speB (NCHU2750_42200), speB (NCHU2750_11260).
  (S)-1-Pyrroline-5-carboxylate <=> L-Proline. L-Proline + NAD+ <=> (S)-1-Pyrroline-5-carboxylate + NADH + H+ (R01248, EC 1.5.1.2). Catalysed by pyrroline-5-carboxylate reductase: proC.
  4-Guanidinobutanamide => 4-Guanidinobutanoate. 4-Guanidinobutanamide + H2O <=> 4-Guanidinobutanoate + Ammonia (R03180, EC 3.5.1.4). Catalysed by amidase: NCHU2750_41610, NCHU2750_47050, NCHU2750_51440, NCHU2750_12060.
  L-Arginine => 5-Guanidino-2-oxopentanoate. L-Arginine + Pyruvate <=> 5-Guanidino-2-oxopentanoate + L-Alanine (R08197, EC 2.6.1.84). Catalysed by arginine:pyruvate transaminase: aruH (NCHU2750_30720).
  N-Carbamoylputrescine => Putrescine. N-Carbamoylputrescine + H2O <=> Putrescine + CO2 + Ammonia (R01152, EC 3.5.1.53). Catalysed by N-carbamoylputrescine amidase: NCHU2750_54220.
  4-Aminobutyraldehyde => 4-Aminobutanoate. 4-Aminobutyraldehyde + NADP+ + H2O <=> 4-Aminobutanoate + NADPH + H+ (R01986, EC 1.2.1.3). Catalysed by aldehyde dehydrogenase (NAD+): NCHU2750_41300, NCHU2750_26360.
  4-Aminobutyraldehyde => 4-Aminobutanoate. 4-Aminobutyraldehyde + NAD+ + H2O <=> 4-Aminobutanoate + NADH + H+ (R02549, EC 1.2.1.19, 1.2.1.3). Catalysed by aldehyde dehydrogenase (NAD+): NCHU2750_41300, NCHU2750_26360; aminobutyraldehyde dehydrogenase: prr (NCHU2750_49410).
  Putrescine => 4-Aminobutyraldehyde. Putrescine + Pyruvate <=> 4-Aminobutyraldehyde + L-Alanine (R08714, EC 2.6.1.113). Catalysed by putrescine---pyruvate transaminase: spuC (NCHU2750_08850), NCHU2750_45960.
  Carboxyspermidine => Spermidine. Carboxyspermidine <=> Spermidine + CO2 (R09081, EC 4.1.1.96). Catalysed by carboxynorspermidine decarboxylase: nspC (NCHU2750_24250).
  Creatinine <=> Creatine. Creatinine + H2O <=> Creatine (R01884, EC 3.5.2.10). Catalysed by creatinine amidohydrolase: NCHU2750_26210, NCHU2750_28960.
  Creatinine => N-Methylhydantoin. Creatinine + H2O <=> N-Methylhydantoin + Ammonia (R02922, EC 3.5.4.21). Catalysed by cytosine/creatinine deaminase: codA (NCHU2750_26270), codA (NCHU2750_45950), codA (NCHU2750_47090).
  N-Methylhydantoin <=> N-Carbamoylsarcosine. ATP + N-Methylhydantoin + 2 H2O <=> ADP + Orthophosphate + N-Carbamoylsarcosine (R03187, EC 3.5.2.14). Catalysed by N-methylhydantoinase A: hyuA (NCHU2750_50930), hyuA (NCHU2750_42540), hyuA (NCHU2750_43160), hyuA (NCHU2750_55580), hyuA (NCHU2750_45770), hyuA (NCHU2750_46360), hyuA (NCHU2750_46440); N-methylhydantoinase B: hyuB (NCHU2750_50920), hyuB (NCHU2750_42550), hyuB (NCHU2750_55590), hyuB (NCHU2750_43170), hyuB (NCHU2750_45780), hyuB (NCHU2750_46370), hyuB (NCHU2750_46450).
  L-Glutamate 5-semialdehyde => L-Glutamate. L-Glutamate 5-semialdehyde + NAD+ + H2O <=> L-Glutamate + NADH + H+ (R00245, EC 1.2.1.88). Catalysed by RHH-type transcriptional regulator, proline utilization regulon repressor / proline dehydrogenase / delta 1-pyrroline-5-carboxylate dehydrogenase: putA.
  (S)-1-Pyrroline-5-carboxylate => L-Glutamate. (S)-1-Pyrroline-5-carboxylate + NAD+ + 2 H2O <=> L-Glutamate + NADH + H+ (R00707, EC 1.2.1.88). Catalysed by RHH-type transcriptional regulator, proline utilization regulon repressor / proline dehydrogenase / delta 1-pyrroline-5-carboxylate dehydrogenase: putA.
  L-1-Pyrroline-3-hydroxy-5-carboxylate => Hydroxyproline. Hydroxyproline + NAD+ <=> L-1-Pyrroline-3-hydroxy-5-carboxylate + NADH + H+ (R03291, EC 1.5.1.2). Catalysed by pyrroline-5-carboxylate reductase: proC.
  L-1-Pyrroline-3-hydroxy-5-carboxylate => Hydroxyproline. Hydroxyproline + NADP+ <=> L-1-Pyrroline-3-hydroxy-5-carboxylate + NADPH + H+ (R03293, EC 1.5.1.2). Catalysed by pyrroline-5-carboxylate reductase: proC.
  L-4-Hydroxyglutamate semialdehyde => L-erythro-4-Hydroxyglutamate. L-erythro-4-Hydroxyglutamate + NADH + H+ <=> L-4-Hydroxyglutamate semialdehyde + NAD+ + H2O (R05051, EC 1.2.1.88). Catalysed by RHH-type transcriptional regulator, proline utilization regulon repressor / proline dehydrogenase / delta 1-pyrroline-5-carboxylate dehydrogenase: putA.
  L-erythro-4-Hydroxyglutamate => (4R)-4-Hydroxy-2-oxoglutarate. L-erythro-4-Hydroxyglutamate + 2-Oxoglutarate <=> (4R)-4-Hydroxy-2-oxoglutarate + L-Glutamate (R05052, EC 2.6.1.1). Catalysed by aspartate aminotransferase: aatA (NCHU2750_43690), aatA (NCHU2750_22600), NCHU2750_47130.
  L-erythro-4-Hydroxyglutamate => (4R)-4-Hydroxy-2-oxoglutarate. D-Aspartate + (4R)-4-Hydroxy-2-oxoglutarate <=> Oxaloacetate + L-erythro-4-Hydroxyglutamate (R05053, EC 2.6.1.21). Catalysed by D-alanine transaminase: dat (NCHU2750_49020), dat (NCHU2750_19800).
  L-1-Pyrroline-3-hydroxy-5-carboxylate => L-erythro-4-Hydroxyglutamate. L-1-Pyrroline-3-hydroxy-5-carboxylate + NAD+ + 2 H2O <=> L-erythro-4-Hydroxyglutamate + NADH + H+ (R04444, EC 1.2.1.88). Catalysed by RHH-type transcriptional regulator, proline utilization regulon repressor / proline dehydrogenase / delta 1-pyrroline-5-carboxylate dehydrogenase: putA.
  L-1-Pyrroline-3-hydroxy-5-carboxylate => L-erythro-4-Hydroxyglutamate. L-1-Pyrroline-3-hydroxy-5-carboxylate + NADP+ + 2 H2O <=> L-erythro-4-Hydroxyglutamate + NADPH + H+ (R04445, EC 1.2.1.88). Catalysed by RHH-type transcriptional regulator, proline utilization regulon repressor / proline dehydrogenase / delta 1-pyrroline-5-carboxylate dehydrogenase: putA.
  L-Ornithine <=> L-Proline. L-Ornithine <=> L-Proline + Ammonia (R00671, EC 4.3.1.12). Catalysed by ornithine cyclodeaminase: ocd (NCHU2750_55520), ocd (NCHU2750_47100).
  Peptide => L-Proline. Peptide + H2O <=> L-Proline + Peptide (R00135, EC 3.4.11.5). Catalysed by proline iminopeptidase: pip (NCHU2750_09720), pip (NCHU2750_50570), pip (NCHU2750_46420).
  Nopaline <=> L-Arginine. Nopaline + NADP+ + H2O <=> L-Arginine + 2-Oxoglutarate + NADPH + H+ (R00563, EC 1.5.1.19). Catalysed by D-nopaline dehydrogenase: nos (NCHU2750_55510).
  trans-3-Hydroxy-L-proline => 1-Pyrroline-2-carboxylate. trans-3-Hydroxy-L-proline <=> 1-Pyrroline-2-carboxylate + H2O (R04374, EC 4.2.1.77). Catalysed by trans-L-3-hydroxyproline dehydratase: NCHU2750_24020.
  Carboxynorspermidine => Norspermidine. Carboxynorspermidine <=> Norspermidine + CO2 (R09082, EC 4.1.1.96). Catalysed by carboxynorspermidine decarboxylase: nspC.
  Nopaline => L-Arginine. Nopaline + H2O + Acceptor <=> L-Arginine + 2-Oxoglutarate + Reduced acceptor (R12706). Catalysed by nopaline oxidase subunit A: noxA (NCHU2750_55550); nopaline oxidase subunit B: noxB (NCHU2750_55570).

This pathway is Arginine and proline metabolism - Neorhizobium sp. NCHU2750.
KEGG pathway nen00330
Class: Metabolism > Amino acid metabolism

Modules complete in this genome
  Polyamine biosynthesis, arginine => ornithine => putrescine (M00134)
  Proline biosynthesis, glutamate => proline (M00015)
  Proline degradation, proline => glutamate (M00970)
